Pathway: Mismatch repair - Gardnerella vaginalis ATCC 14019
KEGG pathway gvg03430
Organism: Gardnerella vaginalis ATCC 14019 (Prokaryotes > Bacteria > Actinomycetota > Gardnerella)
Derived from the reference map by orthology, which does not show that the pathway is active here.
Class: Genetic Information Processing > Replication and repair

[Genes]
- HMPREF0421_20495: UvrD/REP helicase [K03657; EC 5.6.2.4]
- HMPREF0421_21103: putative ATP-dependent DNA helicase PcrA [K03657; EC 5.6.2.4]
- HMPREF0421_21199: UvrD/REP helicase [K03657; EC 5.6.2.4]
- HMPREF0421_20483: Exonuclease VII, large subunit [K03601; EC 3.1.11.6]
- xseA (HMPREF0421_20482): exodeoxyribonuclease VII, large subunit [K03601; EC 3.1.11.6]
- xseB (HMPREF0421_20484): exodeoxyribonuclease VII, small subunit [K03602; EC 3.1.11.6]
- HMPREF0421_20937: single-strand binding family protein [K03111]
- HMPREF0421_21158: single-strand binding family protein [K03111]
- HMPREF0421_20021: single-strand binding family protein [K03111]
- HMPREF0421_20519: DNA polymerase III, alpha subunit [K02337; EC 2.7.7.7]
- dnaN (HMPREF0421_20127): DNA polymerase III, beta subunit [K02338; EC 2.7.7.7]
- dnaX (HMPREF0421_20044): DNA polymerase III, subunit gamma and tau [K02343; EC 2.7.7.7]
- HMPREF0421_20736: putative DNA polymerase III, delta subunit [K02340; EC 2.7.7.7]
- HMPREF0421_20270: DNA polymerase III, delta' subunit [K02341; EC 2.7.7.7]
- HMPREF0421_21184: exonuclease [K02342; EC 2.7.7.7]
- HMPREF0421_20779: BRCA1 C-terminal domain protein [K02342; EC 2.7.7.7]
- ligA (HMPREF0421_20836): DNA ligase (NAD+) [K01972; EC 6.5.1.2]
